Inorganic Ion Transport and Metabolism in an organism or community that the file does not name
Subsystem of SRR9205606.asm1 (Gibbons-Lab/2021_microbiome_course_data), a genome-scale metabolic model of an organism or community that the file does not name. It holds 48 reactions and 53 genes.
The model file names no subsystems; reactions are grouped by the subsystem or pathway that their identifiers have in BiGG, VMH, KEGG or MetaCyc, so a group may be only a fragment of its pathway.

1. Calcium / sodium antiporter (1:1)
   Calcium [cytosol] + Sodium [periplasm] <-> Calcium [periplasm] + Sodium [cytosol]
   Genes: k141_19_37
   Rhea 29255, 29256; MetaNetX MNXR96460

2. Iron (II) transport via ABC system (periplasm)
   ATP [cytosol] + Fe2+ [periplasm] + H2O [cytosol] -> ADP [cytosol] + Fe2+ [cytosol] + H+ [cytosol] + Phosphate [cytosol]
   Genes: k141_108_157 or k141_57_132
   MetaNetX MNXR99504

3. Iron (II) transport in via proton symport (periplasm)
   Fe2+ [periplasm] + H+ [periplasm] -> Fe2+ [cytosol] + H+ [cytosol]
   Genes: k141_99_231
   Rhea 29579, 29580; MetaNetX MNXR99501

4. Iron (+2) transport in via permease (no H+)
   Fe2+ [periplasm] -> Fe2+ [cytosol]
   Genes: k141_4_22
   Rhea 28486, 28487; MetaNetX MNXR99505

5. Iron transport from ferric-dicitrate via ABC system (periplasm)
   ATP [cytosol] + Fe(III)dicitrate [periplasm] + H2O [cytosol] -> ADP [cytosol] + 2 Citrate [cytosol] + Iron (Fe3+) [cytosol] + H+ [cytosol] + Phosphate [cytosol]
   Genes: k141_69_10 or (k141_108_201 and k141_69_9) or (k141_57_22 and k141_69_9)
   MetaNetX MNXR99508

6. Fe-enterobactin transport via ABC system (periplasm), EC 3.6.3.34
   ATP [cytosol] + Fe-enterobactin [periplasm] + H2O [cytosol] -> ADP [cytosol] + Fe-enterobactin [cytosol] + H+ [cytosol] + Phosphate [cytosol]
   Genes: k141_57_22 and k141_69_9
   MetaNetX MNXR99546

7. Fe-enterobactin reduction (Fe(III)-unloading)
   2 Fe-enterobactin + Reduced FMN -> 2 Enterochelin + 2 Fe2+ + FMN C17H19N4O9P + 2 H+  (cytosol)
   MetaNetX MNXR99544

8. Enterochelin transport (secretion periplasm)
   Enterochelin [periplasm] + H+ [periplasm] -> Enterochelin [extracellular space] + H+ [cytosol]
   MetaNetX MNXR99548

9. Ferroxidase, EC 1.16.3.1
   4 Fe2+ + 4 H+ + O2 -> 4 Iron (Fe3+) + 2 H2O  (periplasm)
   Rhea 11148, 11149; KEGG R00078; MetaNetX MNXR99561

10. Iron (III) transport via ABC system (periplasm to cytoplasm), EC 3.6.3.30
   ATP [cytosol] + Iron (Fe3+) [periplasm] + H2O [cytosol] -> ADP [cytosol] + Iron (Fe3+) [cytosol] + H+ [cytosol] + Phosphate [cytosol]
   Genes: k141_137_144 or k141_33_22 or (k141_11_74 and k141_137_144)
   Rhea 12332, 12333; MetaNetX MNXR99525

11. Mercury (Hg+2) ABC transporter (periplasm)
   ATP [cytosol] + H2O [cytosol] + Mercury charged 2 [cytosol] -> ADP [cytosol] + H+ [cytosol] + Mercury charged 2 [periplasm] + Phosphate [cytosol]
   Genes: k141_79_130
   MetaNetX MNXR100623

12. Magnesium (+2) transport in via diffusion
   Magnesium [periplasm] -> Magnesium [cytosol]
   Genes: k141_53_10 or k141_87_209
   Rhea 29827, 29828; MetaNetX MNXR101507

13. Magnesium (Mg+2) ABC transporter (ubtake, periplasm), EC 3.6.3.2
   ATP [cytosol] + H2O [cytosol] + Magnesium [periplasm] -> ADP [cytosol] + H+ [cytosol] + Magnesium [cytosol] + Phosphate [cytosol]
   Genes: k141_30_11 or k141_79_107 or (k141_87_209 and k141_93_98)
   Rhea 10260, 10261; MetaNetX MNXR101505

14. Manganese transport in via permease (no H+)
   Manganese [periplasm] -> Manganese [cytosol]
   Genes: k141_4_22
   Rhea 28699, 28700; MetaNetX MNXR101670

15. Manganese Mn2 transport via ABC system periplasm, EC 3.6.3.35
   ATP [cytosol] + H2O [cytosol] + Manganese [periplasm] -> ADP [cytosol] + H+ [cytosol] + Manganese [cytosol] + Phosphate [cytosol]
   Genes: k141_114_52 or k141_57_132 or k141_61_23 or k141_79_9
   Rhea 17365, 17366; MetaNetX MNXR101680

16. Sodium transport out via proton antiport (cytoplasm to periplasm)
   H+ [periplasm] + Sodium [cytosol] -> H+ [cytosol] + Sodium [periplasm]
   Genes: k141_10_8 or k141_27_81 or k141_42_79 or k141_96_183
   Rhea 29419, 29420; MetaNetX MNXR101803

17. Ammonia reversible transport (periplasm)
   Ammonium [periplasm] <-> Ammonium [cytosol]
   Genes: k141_99_114 (can also be spontaneous)
   Rhea 28747, 28748; MetaNetX MNXR101950

18. Nitrite transport in via proton symport, reversible (periplasm)
   H+ [periplasm] + Nitrite [periplasm] -> H+ [cytosol] + Nitrite [cytosol]
   Genes: k141_87_126
   MetaNetX MNXR101984

19. O2 transport via diffusion (periplasm)
   O2 [periplasm] <-> O2 [cytosol]
   Genes: none (spontaneous)
   MetaNetX MNXR102090

20. Phosphate reversible transport via symport (periplasm)
   H+ [periplasm] + Phosphate [periplasm] -> H+ [cytosol] + Phosphate [cytosol]
   Genes: k141_42_80
   Rhea 29939, 29940; MetaNetX MNXR102872

21. Phosphate export via facillated diffusion (periplasm)
   Phosphate [cytosol] -> Phosphate [periplasm]
   Genes: k141_79_111

22. Phosphate transport via ABC system (uptake, periplasm), EC 3.6.3.27
   ATP [cytosol] + H2O [cytosol] + Phosphate [periplasm] -> ADP [cytosol] + H+ [cytosol] + 2 Phosphate [cytosol]
   Genes: k141_104_31 and k141_104_32 and k141_104_33
   Rhea 24440, 24441; MetaNetX MNXR102870

23. Salmochelin S4 Fe III transport via ABC system periplasm
   ATP [cytosol] + H2O [cytosol] + Salmochelin-S4-Fe-III [periplasm] -> ADP [cytosol] + H+ [cytosol] + Phosphate [cytosol] + Salmochelin-S4-Fe-III [cytosol]
   Genes: k141_57_22 and k141_69_9
   MetaNetX MNXR104256

24. Salmochelin S4 Fe III reduction Fe III unloading
   Reduced FMN + 2 Salmochelin-S4-Fe-III -> 2 Fe2+ + FMN C17H19N4O9P + 4 H+ + 2 Salmochelin-S4  (cytosol)
   MetaNetX MNXR104254

25. Salmochelin S4 transport secretion periplasm
   H+ [periplasm] + Salmochelin-S4 [periplasm] -> H+ [cytosol] + Salmochelin-S4 [extracellular space]
   MetaNetX MNXR104261

26. Selenite transport via diffusion, cytosol
   Selenite [extracellular space] <-> Selenite [cytosol]
   Rhea 34891, 34892; MetaNetX MNXR104325

27. Selenate transport via proton symport (periplasm)
   2 H+ [periplasm] + Selenate [periplasm] -> 2 H+ [cytosol] + Selenate [cytosol]
   Genes: k141_128_4
   MetaNetX MNXR104328

28. Sulfate transport in via proton symport (periplasm to cytoplasm)
   H+ [periplasm] + Sulfate [periplasm] -> H+ [cytosol] + Sulfate [cytosol]
   Genes: k141_61_101
   Rhea 28574, 28575; MetaNetX MNXR104466

29. Sulfate transport via ABC system (periplasm), EC 3.6.3.25
   ATP [cytosol] + H2O [cytosol] + Sulfate [periplasm] -> ADP [cytosol] + H+ [cytosol] + Phosphate [cytosol] + Sulfate [cytosol]
   Genes: k141_104_32 or k141_108_111 or k141_108_201 or k141_128_4 or k141_57_22 or (k141_104_32 and k141_108_111)
   Rhea 10192, 10193; MetaNetX MNXR104655

30. Thiosulfate transport via ABC system (periplasm), EC 3.6.3.25
   ATP [cytosol] + H2O [cytosol] + Thiosulfate [periplasm] -> ADP [cytosol] + H+ [cytosol] + Phosphate [cytosol] + Thiosulfate [cytosol]
   Genes: k141_108_201 or k141_128_4
   Rhea 29871, 29872; MetaNetX MNXR104964

31. Cadmium (Cd+2) ABC transporter (periplasm), EC 3.6.3.3, 3.6.3.46
   ATP [cytosol] + Cadmium [cytosol] + H2O [cytosol] -> ADP [cytosol] + Cadmium [periplasm] + H+ [cytosol] + Phosphate [cytosol]
   Genes: k141_79_130
   Rhea 12132, 12133; MetaNetX MNXR96495

32. Cadmium (+2) transport in via permease (no H+)
   Cadmium [periplasm] -> Cadmium [cytosol]
   Genes: k141_4_22
   Rhea 28707, 28708; MetaNetX MNXR96499

33. Chloride transport out via proton antiport (2:1) (periplasm)
   2 Chloride [cytosol] + H+ [periplasm] -> 2 Chloride [periplasm] + H+ [cytosol]
   Genes: k141_39_77 or k141_42_94
   Rhea 29567, 29568; MetaNetX MNXR96796

34. Chloride ion transport in via diffusion (periplasm)
   Chloride [periplasm] -> Chloride [cytosol]

35. Cobalt (Co+2) ABC transporter (periplasm)
   ATP [cytosol] + Co2+ [cytosol] + H2O [cytosol] -> ADP [cytosol] + Co2+ [periplasm] + H+ [cytosol] + Phosphate [cytosol]
   Genes: k141_108_201 or k141_79_130
   Rhea 32779, 32780; MetaNetX MNXR96819

36. Cobalt transport in via permease (no H+)
   Co2+ [periplasm] -> Co2+ [cytosol]
   Genes: k141_4_22 or k141_53_10
   Rhea 28578, 28579; MetaNetX MNXR96821

37. Cobalt II transport via ABC system periplasm I
   ATP [cytosol] + Co2+ [periplasm] + H2O [cytosol] -> ADP [cytosol] + Co2+ [cytosol] + H+ [cytosol] + Phosphate [cytosol]
   Genes: k141_108_201 or k141_96_191
   Rhea 32779, 32780; MetaNetX MNXR96862

38. Copper (Cu+2) ABC transporter (periplasm), EC 3.6.3.4
   ATP [cytosol] + Copper [cytosol] + H2O [cytosol] -> ADP [cytosol] + Copper [periplasm] + H+ [cytosol] + Phosphate [cytosol]
   Genes: k141_114_252 or k141_79_130
   Rhea 10376, 10377; MetaNetX MNXR96950

39. Copper transport in via permease (no H+)
   Copper [periplasm] -> Copper [cytosol]
   Genes: k141_4_22
   Rhea 28703, 28704; MetaNetX MNXR96951

40. Potassium ABC transporter (periplasm), EC 3.6.3.10, 3.6.3.12
   ATP [cytosol] + H2O [cytosol] + Potassium [periplasm] -> ADP [cytosol] + H+ [cytosol] + Potassium [cytosol] + Phosphate [cytosol]
   Genes: (k141_9_1 and k141_9_2) or (k141_9_1 and k141_9_2 and k141_9_3) or (k141_9_1 and k141_9_2 and k141_9_3 and k141_9_5)
   Rhea 16777, 16778; MetaNetX MNXR100657

41. Potassium transport out via proton antiport (periplasm)
   H+ [periplasm] + Potassium [cytosol] -> H+ [cytosol] + Potassium [periplasm]
   Genes: k141_42_18 or k141_42_79 or k141_4_39 or k141_87_165 or k141_95_28
   Rhea 29467, 29468; MetaNetX MNXR100939

42. Potassium transport in via proton symport (periplasm)
   H+ [periplasm] + Potassium [periplasm] -> H+ [cytosol] + Potassium [cytosol]
   Genes: k141_42_110 or k141_87_134 or k141_93_100 or k141_93_109
   Rhea 28490, 28491; MetaNetX MNXR100951

43. Nickle (Ni+2) ABC transporter (periplasm), EC 3.6.3.24
   ATP [cytosol] + H2O [cytosol] + Nickel [cytosol] -> ADP [cytosol] + H+ [cytosol] + Nickel [periplasm] + Phosphate [cytosol]
   Genes: k141_79_130
   Rhea 15557, 15558; MetaNetX MNXR101955

44. Nickel (+2) transport in via permease (no H+)
   Nickel [periplasm] -> Nickel [cytosol]
   Genes: k141_53_10
   Rhea 29831, 29832; MetaNetX MNXR101958

45. Nickel transport via ABC system (uptake, periplasm), EC 3.6.3.24
   ATP [cytosol] + H2O [cytosol] + Nickel [periplasm] -> ADP [cytosol] + H+ [cytosol] + Nickel [cytosol] + Phosphate [cytosol]
   Genes: k141_105_100 or k141_108_201 or k141_30_11 or k141_96_13
   Rhea 15557, 15558; MetaNetX MNXR101959

46. Zinc (Zn+2) ABC transporter, efflux (periplasm), EC 3.6.3.5
   ATP [cytosol] + H2O [cytosol] + Zinc [cytosol] -> ADP [cytosol] + H+ [cytosol] + Phosphate [cytosol] + Zinc [periplasm]
   Genes: k141_79_130
   Rhea 20621, 20622; MetaNetX MNXR105277

47. Zinc transport in via permease (no H+)
   Zinc [periplasm] -> Zinc [cytosol]
   Genes: k141_4_22
   Rhea 29351, 29352; MetaNetX MNXR105280

48. Zinc (Zn+2) transport via ABC system (periplasm), EC 3.6.3.5
   ATP [cytosol] + H2O [cytosol] + Zinc [periplasm] -> ADP [cytosol] + H+ [cytosol] + Phosphate [cytosol] + Zinc [cytosol]
   Genes: k141_114_52 or k141_61_23 or (k141_57_132 and k141_61_23)
   Rhea 29795, 29796; MetaNetX MNXR105281

Genes: k141_19_37, k141_79_130, k141_4_22, k141_39_77, k141_42_94, k141_108_201, k141_53_10, k141_114_252, k141_96_191, k141_108_157, k141_57_132, k141_99_231, k141_69_10, k141_69_9, k141_57_22, k141_137_144, k141_33_22, k141_11_74, k141_9_1, k141_9_2, k141_9_3, k141_9_5, k141_42_110, k141_87_134, k141_93_100, k141_93_109, k141_42_18, k141_42_79, k141_4_39, k141_87_165, k141_95_28, k141_87_209, k141_30_11, k141_79_107, k141_93_98, k141_114_52, k141_61_23, k141_79_9, k141_10_8, k141_27_81, k141_96_183, k141_99_114, k141_105_100, k141_96_13, k141_87_126, k141_42_80, k141_79_111, k141_104_31, k141_104_32, k141_104_33, k141_128_4, k141_61_101, k141_108_111